Metabolic pathways - Escherichia coli O55:H7 CB9615 (EPEC) (part 5 of 10)
KEGG pathway eok01100
Organism: Escherichia coli O55:H7 CB9615 (EPEC) (Prokaryotes > Bacteria > Enterobacteria > Escherichia)
The steps and any description are KEGG's general ones. This genome's genes are matched to them by orthology.

[GABA (gamma-Aminobutyrate) shunt (module M00027, complete in this genome)]
Step 2: 4-Aminobutanoate <=> Succinate semialdehyde. 4-Aminobutanoate + 2-Oxoglutarate <=> Succinate semialdehyde + L-Glutamate (R01648, EC 2.6.1.19). Catalysed by 4-aminobutyrate aminotransferase: puuE (G2583_1649); 4-aminobutyrate aminotransferase / (S)-3-amino-2-methylpropionate transaminase / 5-aminovalerate transaminase: gabT.
Step 3: Succinate semialdehyde <=> Succinate. Succinate semialdehyde + NAD+ + H2O <=> Succinate + NADH + H+ (R00713, EC 1.2.1.16, 1.2.1.24). Catalysed by succinate-semialdehyde dehydrogenase / glutarate-semialdehyde dehydrogenase: gabD; succinate-semialdehyde dehydrogenase: yneI (G2583_1890). Alternatively: Succinate semialdehyde + NADP+ + H2O <=> Succinate + NADPH + H+ (R00714, EC 1.2.1.16, 1.2.1.79). Catalysed by succinate-semialdehyde dehydrogenase / glutarate-semialdehyde dehydrogenase: gabD; succinate-semialdehyde dehydrogenase: yneI.

[Adenine ribonucleotide biosynthesis, IMP => ADP,ATP (module M00049, complete in this genome)]
Step 1: IMP <=> N6-(1,2-Dicarboxyethyl)-AMP. GTP + IMP + L-Aspartate <=> GDP + Orthophosphate + N6-(1,2-Dicarboxyethyl)-AMP (R01135, EC 6.3.4.4). Catalysed by adenylosuccinate synthase: purA (G2583_5004).
Step 2: N6-(1,2-Dicarboxyethyl)-AMP <=> AMP. N6-(1,2-Dicarboxyethyl)-AMP <=> Fumarate + AMP (R01083, EC 4.3.2.2). Catalysed by adenylosuccinate lyase: purB.
Step 3: AMP <=> ADP. ATP + AMP <=> 2 ADP (R00127, EC 2.7.4.3). Catalysed by adenylate kinase: adk (G2583_0586).
Step 4: ADP <=> ATP. ATP + NDP <=> ADP + Nucleoside triphosphate (R00331, EC 2.7.4.6). Catalysed by nucleoside-diphosphate kinase: ndk.

[Polyamine biosynthesis, arginine => agmatine => putrescine => spermidine (module M00133, complete in this genome)]
Step 1: L-Arginine <=> Agmatine. L-Arginine <=> Agmatine + CO2 (R00566, EC 4.1.1.19). Catalysed by arginine decarboxylase: adiA (G2583_4943); arginine decarboxylase: speA (G2583_3597).
Step 2: Agmatine <=> Putrescine. Agmatine + H2O <=> Putrescine + Urea (R01157, EC 3.5.3.11). Catalysed by agmatinase: speB (G2583_3595).
Step 3: New starting compound: S-Adenosyl-L-methionine <=> S-Adenosylmethioninamine. S-Adenosyl-L-methionine + H+ <=> S-Adenosylmethioninamine + CO2 (R00178, EC 4.1.1.50). Catalysed by S-adenosylmethionine decarboxylase: speD (G2583_0124).
Step 4: S-Adenosylmethioninamine + Putrescine <=> Spermidine. S-Adenosylmethioninamine + Putrescine <=> 5'-Methylthioadenosine + Spermidine (R01920, EC 2.5.1.16). Catalysed by spermidine synthase: speE (G2583_0125).

[CMP-KDO biosynthesis, ribulose-5P => CMP-KDO (module M00063, complete in this genome)]
Step 1: D-Ribulose 5-phosphate <=> D-Arabinose 5-phosphate. D-Arabinose 5-phosphate <=> D-Ribulose 5-phosphate (R01530, EC 5.3.1.13). Catalysed by arabinose-5-phosphate isomerase: kdsD (G2583_3922).
Step 2: D-Arabinose 5-phosphate <=> 3-Deoxy-D-manno-octulosonate 8-phosphate. 3-Deoxy-D-manno-octulosonate 8-phosphate + Orthophosphate <=> Phosphoenolpyruvate + D-Arabinose 5-phosphate + H2O (R03254, EC 2.5.1.55). Catalysed by 2-dehydro-3-deoxyphosphooctonate aldolase (KDO 8-P synthase): kdsA (G2583_1486).
Step 3: 3-Deoxy-D-manno-octulosonate 8-phosphate <=> 3-Deoxy-D-manno-octulosonate. 3-Deoxy-D-manno-octulosonate 8-phosphate + H2O <=> 3-Deoxy-D-manno-octulosonate + Orthophosphate (R03350, EC 3.1.3.45). Catalysed by 3-deoxy-D-manno-octulosonate 8-phosphate phosphatase (KDO 8-P phosphatase): kdsC (G2583_3923).
Step 4: 3-Deoxy-D-manno-octulosonate <=> CMP-3-deoxy-D-manno-octulosonate. CTP + 3-Deoxy-D-manno-octulosonate <=> Diphosphate + CMP-3-deoxy-D-manno-octulosonate (R03351, EC 2.7.7.38). Catalysed by 3-deoxy-manno-octulosonate cytidylyltransferase (CMP-KDO synthetase): kdsB (G2583_1153).

[Assimilatory sulfate reduction, sulfate => H2S (module M00176, complete in this genome)]
Step 1: Sulfate <=> Adenylyl sulfate. ATP + Sulfate <=> Diphosphate + Adenylyl sulfate (R00529, EC 2.7.7.4). Catalysed by sulfate adenylyltransferase subunit 1: cysN (G2583_3399); sulfate adenylyltransferase subunit 2: cysD (G2583_3400).
Step 2: Adenylyl sulfate <=> 3'-Phosphoadenylyl sulfate. ATP + Adenylyl sulfate <=> ADP + 3'-Phosphoadenylyl sulfate (R00509, EC 2.7.1.25). Catalysed by adenylylsulfate kinase: cysC (G2583_3398).
Step 3: 3'-Phosphoadenylyl sulfate <=> Sulfite. Thioredoxin + 3'-Phosphoadenylyl sulfate <=> Thioredoxin disulfide + Sulfite + Adenosine 3',5'-bisphosphate (R02021, EC 1.8.4.8). Catalysed by phosphoadenosine phosphosulfate reductase: cysH (G2583_3412).
Step 4: Sulfite <=> Hydrogen sulfide. Hydrogen sulfide + 3 NADP+ + 3 H2O <=> Sulfite + 3 NADPH + 3 H+ (R00858, EC 1.8.1.2). Catalysed by sulfite reductase (NADPH) flavoprotein alpha-component: cysJ (G2583_3414); sulfite reductase (NADPH) hemoprotein beta-component: cysI (G2583_3413).

[Glycine cleavage system (module M00621, complete in this genome)]
Step 1: Glycine + Lipoylprotein <=> [Protein]-S8-aminomethyldihydrolipoyllysine + CO2 (R03425, EC 1.4.4.2). Catalysed by glycine cleavage system P protein (glycine dehydrogenase): gcvP (G2583_3555).
Step 2: [Protein]-S8-aminomethyldihydrolipoyllysine + Tetrahydrofolate <=> Dihydrolipoylprotein + 5,10-Methylenetetrahydrofolate + Ammonia (R04125, EC 2.1.2.10). Catalysed by glycine cleavage system T protein (aminomethyltransferase): gcvT (G2583_3557).
Step 3: Dihydrolipoylprotein <=> Lipoylprotein. Dihydrolipoylprotein + NAD+ <=> Lipoylprotein + NADH + H+ (R03815, EC 1.8.1.4). Catalysed by dihydrolipoyl dehydrogenase: lpd.
Step 4: From the substrate of step 2: Glycine + Tetrahydrofolate <=> Ammonia + 5,10-Methylenetetrahydrofolate. Glycine + Tetrahydrofolate + NAD+ <=> 5,10-Methylenetetrahydrofolate + Ammonia + CO2 + NADH + H+ (R01221, EC 1.4.1.27). Catalysed by glycine cleavage system P protein (glycine dehydrogenase): gcvP; dihydrolipoyl dehydrogenase: lpd; glycine cleavage system T protein (aminomethyltransferase): gcvT; glycine cleavage system H protein: gcvH (G2583_3556).

[Galactose degradation, Leloir pathway, galactose => alpha-D-glucose-1P (module M00632, complete in this genome)]
Step 1: D-Galactose <=> alpha-D-Galactose (R10619, EC 5.1.3.3). Catalysed by aldose 1-epimerase: galM (G2583_0922), yihR (G2583_4680).
Step 2: alpha-D-Galactose <=> alpha-D-Galactose 1-phosphate. ATP + alpha-D-Galactose <=> ADP + alpha-D-Galactose 1-phosphate (R01092, EC 2.7.1.6). Catalysed by galactokinase: galK (G2583_0923).
Step 3: alpha-D-Galactose 1-phosphate + UDP-glucose <=> UDP-alpha-D-galactose + D-Glucose 1-phosphate. UDP-glucose + alpha-D-Galactose 1-phosphate <=> D-Glucose 1-phosphate + UDP-alpha-D-galactose (R00955, EC 2.7.7.12). Catalysed by UDPglucose--hexose-1-phosphate uridylyltransferase: galT (G2583_0924).
Step 4: UDP-alpha-D-galactose <=> UDP-glucose. UDP-glucose <=> UDP-alpha-D-galactose (R00291, EC 5.1.3.2). Catalysed by UDP-glucose 4-epimerase: galE (G2583_0925).

[Leucine biosynthesis, 2-oxoisovalerate => 2-oxoisocaproate (module M00432, complete in this genome)]
Step 1: 3-Methyl-2-oxobutanoic acid + Acetyl-CoA <=> alpha-Isopropylmalate. alpha-Isopropylmalate + CoA <=> Acetyl-CoA + 3-Methyl-2-oxobutanoic acid + H2O (R01213, EC 2.3.3.13). Catalysed by 2-isopropylmalate synthase: leuA (G2583_0078).
Step 2: alpha-Isopropylmalate => (2R,3S)-3-Isopropylmalate. alpha-Isopropylmalate <=> 2-Isopropylmaleate + H2O (R03968, EC 4.2.1.33). Catalysed by 3-isopropylmalate/(R)-2-methylmalate dehydratase large subunit: leuC (G2583_0076); 3-isopropylmalate/(R)-2-methylmalate dehydratase small subunit: leuD (G2583_0075). Then: (2R,3S)-3-Isopropylmalate <=> 2-Isopropylmaleate + H2O (R04001, EC 4.2.1.33). Catalysed by 3-isopropylmalate/(R)-2-methylmalate dehydratase large subunit: leuC; 3-isopropylmalate/(R)-2-methylmalate dehydratase small subunit: leuD.
Step 3: (2R,3S)-3-Isopropylmalate <=> 4-Methyl-2-oxopentanoate. (2R,3S)-3-Isopropylmalate + NAD+ <=> (2S)-2-Isopropyl-3-oxosuccinate + NADH + H+ (R04426, EC 1.1.1.85). Catalysed by 3-isopropylmalate dehydrogenase: leuB (G2583_0077). Then: 4-Methyl-2-oxopentanoate + CO2 <=> (2S)-2-Isopropyl-3-oxosuccinate (R01652). Non-enzymatic.

[Fatty acid biosynthesis, initiation (module M00082, complete in this genome)]
Step 1: Acetyl-CoA <=> Malonyl-CoA. ATP + Acetyl-CoA + HCO3- <=> ADP + Orthophosphate + Malonyl-CoA (R00742, EC 6.4.1.2). Catalysed by acetyl-CoA carboxylase, biotin carboxylase subunit: accC (G2583_3975); acetyl-CoA carboxylase carboxyl transferase subunit alpha: accA (G2583_0188); acetyl-CoA carboxylase carboxyl transferase subunit beta: accD (G2583_2853); acetyl-CoA carboxylase biotin carboxyl carrier protein: accB (G2583_3974).
Step 2: Malonyl-CoA <=> Malonyl-[acyl-carrier protein]. Malonyl-CoA + Acyl-carrier protein <=> CoA + Malonyl-[acyl-carrier protein] (R01626, EC 2.3.1.39). Catalysed by [acyl-carrier-protein] S-malonyltransferase: G2583_1288, fabD (G2583_1352).
Step 3: From the substrate of step 1: Acetyl-CoA <=> Acetyl-[acyl-carrier protein]. Reaction R01624. No gene is listed for this step.
Step 4: Acetyl-[acyl-carrier protein] + Malonyl-[acyl-carrier protein] <=> Acetoacetyl-[acp]. Reaction R04355 (fabB, G2583_4192, fabF, G2583_4195), as in step 1 of module M00083.
Alternative to steps 3-4: Acetyl-CoA + Malonyl-[acyl-carrier protein] <=> Acetoacetyl-[acp]. Acetyl-CoA + Malonyl-[acyl-carrier protein] <=> Acetoacetyl-[acp] + CoA + CO2 (R10707, EC 2.3.1.180). Catalysed by 3-oxoacyl-[acyl-carrier-protein] synthase III: fabH (G2583_1351).

[Pyruvate oxidation, pyruvate => acetyl-CoA (module M00307, complete in this genome)]
Step 1: Pyruvate + Thiamin diphosphate => 2-(alpha-Hydroxyethyl)thiamine diphosphate. Pyruvate + Thiamin diphosphate <=> 2-(alpha-Hydroxyethyl)thiamine diphosphate + CO2 (R00014, EC 1.2.4.1, 2.2.1.6). Catalysed by pyruvate dehydrogenase E1 component: aceE (G2583_0118); acetolactate synthase I/II/III large subunit: ilvI, ilvB, ilvG; acetolactate synthase I/III small subunit: ilvH, ilvN; acetolactate synthase II small subunit: ilvM.
Step 2: 2-(alpha-Hydroxyethyl)thiamine diphosphate + Enzyme N6-(lipoyl)lysine <=> [Dihydrolipoyllysine-residue acetyltransferase] S-acetyldihydrolipoyllysine + Thiamin diphosphate (R03270, EC 1.2.4.1). Catalysed by pyruvate dehydrogenase E1 component: aceE.
Step 3: [Dihydrolipoyllysine-residue acetyltransferase] S-acetyldihydrolipoyllysine => Acetyl-CoA + Enzyme N6-(dihydrolipoyl)lysine. Acetyl-CoA + Enzyme N6-(dihydrolipoyl)lysine <=> CoA + [Dihydrolipoyllysine-residue acetyltransferase] S-acetyldihydrolipoyllysine (R02569, EC 2.3.1.12). Catalysed by pyruvate dehydrogenase E2 component (dihydrolipoyllysine-residue acetyltransferase): aceF (G2583_0119).
Alternative to steps 1-3: Pyruvate <=> Acetyl-CoA. Pyruvate + CoA + NAD+ <=> Acetyl-CoA + CO2 + NADH + H+ (R00209, EC 1.2.1.104). Catalysed by pyruvate dehydrogenase E1 component: aceE; dihydrolipoyl dehydrogenase: lpd; pyruvate dehydrogenase E2 component (dihydrolipoyllysine-residue acetyltransferase): aceF. Alternatively: 2 Reduced ferredoxin + Acetyl-CoA + CO2 + 2 H+ <=> 2 Oxidized ferredoxin + Pyruvate + CoA (R01196, EC 1.2.7.1). Catalysed by pyruvate-ferredoxin/flavodoxin oxidoreductase: ydbK (G2583_1754). Alternatively: Pyruvate + CoA + Oxidized flavodoxin <=> Acetyl-CoA + CO2 + Reduced flavodoxin (R10866, EC 1.2.8.1). Catalysed by pyruvate-ferredoxin/flavodoxin oxidoreductase: ydbK.
Step 4: Enzyme N6-(dihydrolipoyl)lysine <=> Enzyme N6-(lipoyl)lysine. Reaction R07618 (lpd), as in step 6 of module M00009.

[Glycogen biosynthesis, glucose-1P => glycogen/starch (module M00854, complete in this genome)]
Step 1: D-Glucose 1-phosphate <=> UDP-glucose. UTP + D-Glucose 1-phosphate <=> Diphosphate + UDP-glucose (R00289, EC 2.7.7.9). Catalysed by UTP--glucose-1-phosphate uridylyltransferase: galU (G2583_1510), galF (G2583_2564).
Step 2: UDP-glucose <=> Amylose. Reaction R00292. No gene is listed for this step.
Step 3: From the substrate of step 1: D-Glucose 1-phosphate <=> ADP-glucose. ATP + D-Glucose 1-phosphate <=> Diphosphate + ADP-glucose (R00948, EC 2.7.7.27). Catalysed by glucose-1-phosphate adenylyltransferase: glgC (G2583_4131).
Step 4: ADP-glucose <=> Amylose. ADP-glucose + Amylose <=> ADP + Amylose (R02421, EC 2.4.1.21). Catalysed by starch synthase: glgA (G2583_4130).
Step 5: Amylose <=> Starch (R02110, EC 2.4.1.18). Catalysed by 1,4-alpha-glucan branching enzyme: glgB (G2583_4133).

[Lipoic acid biosynthesis, plants and bacteria, octanoyl-ACP => dihydrolipoyl-E2/H (module M00881, complete in this genome)]
Step 1: Octanoyl-[acp] <=> [Lipoyl-carrier protein E2]-N6-octanoyl-L-lysine. Octanoyl-[acp] + Lipoyl-carrier protein E2 <=> [Lipoyl-carrier protein E2]-N6-octanoyl-L-lysine + Acyl-carrier protein (R12427, EC 2.3.1.181). Catalysed by lipoyl(octanoyl) transferase: lipB (G2583_0793).
Step 2: [Lipoyl-carrier protein E2]-N6-octanoyl-L-lysine <=> Enzyme N6-(dihydrolipoyl)lysine. [Lipoyl-carrier protein E2]-N6-octanoyl-L-lysine + [Fe-S] cluster scaffold protein carrying a [4Fe-4S]2+ cluster + 2 S-Adenosyl-L-methionine + 2 Reduced [2Fe-2S] ferredoxin + 8 H+ <=> Enzyme N6-(dihydrolipoyl)lysine + [Fe-S] cluster scaffold protein + 2 Hydrogen sulfide + 4 Fe2+ + 2 L-Methionine + 2 5'-Deoxyadenosine + 2 Oxidized [2Fe-2S] ferredoxin (R12423, EC 2.8.1.8). Catalysed by lipoyl synthase: lipA (G2583_0791).
Step 3: From the substrate of step 1: Octanoyl-[acp] <=> [Glycine cleavage system H]-N6-octanoyl-L-lysine. Octanoyl-[acp] + Glycine cleavage system H <=> [Glycine cleavage system H]-N6-octanoyl-L-lysine + Acyl-carrier protein (R12428, EC 2.3.1.181). Catalysed by lipoyl(octanoyl) transferase: lipB.
Step 4: [Glycine cleavage system H]-N6-octanoyl-L-lysine <=> Dihydrolipoylprotein. [Glycine cleavage system H]-N6-octanoyl-L-lysine + [Fe-S] cluster scaffold protein carrying a [4Fe-4S]2+ cluster + 2 S-Adenosyl-L-methionine + 2 Reduced [2Fe-2S] ferredoxin + 8 H+ <=> Dihydrolipoylprotein + [Fe-S] cluster scaffold protein + 2 Hydrogen sulfide + 4 Fe2+ + 2 L-Methionine + 2 5'-Deoxyadenosine + 2 Oxidized [2Fe-2S] ferredoxin (R12424, EC 2.8.1.8). Catalysed by lipoyl synthase: lipA.

[Guanine ribonucleotide degradation, GMP => Urate (module M00959, complete in this genome)]
Step 1: GMP <=> Guanosine. GMP + H2O <=> Guanosine + Orthophosphate (R01227, EC 3.1.3.5, 3.1.3.-). Catalysed by 5'-nucleotidase: nagD; 5'/3'-nucleotidase: surE; 5'-nucleotidase / UDP-sugar diphosphatase: ushA; GMP/IMP 5'-nucleotidase: yrfG.
Step 2: Guanosine <=> Guanine. Guanosine + Orthophosphate <=> Guanine + alpha-D-Ribose 1-phosphate (R02147, EC 2.4.2.1). Catalysed by purine-nucleoside phosphorylase: deoD; purine-nucleoside/S-methyl-5'-thioadenosine phosphorylase / adenosine deaminase: yfiH; purine/pyrimidine-nucleoside phosphorylase: yaiE.
Step 3: Guanine <=> Xanthine. Guanine + H2O <=> Xanthine + Ammonia (R01676, EC 3.5.4.3). Catalysed by guanine deaminase: guaD (G2583_3537).
Step 4: Xanthine <=> Urate. Reaction R02103 (xdhA, yagR, yagS, xdhB, xdhC, yagT), as in step 7 of module M00958.

[Thiamine salvage pathway, HMP/HET => TMP (module M00899, complete in this genome)]
Step 1: 5-(2-Hydroxyethyl)-4-methylthiazole <=> 4-Methyl-5-(2-phosphooxyethyl)thiazole. ATP + 5-(2-Hydroxyethyl)-4-methylthiazole <=> ADP + 4-Methyl-5-(2-phosphooxyethyl)thiazole (R04448, EC 2.7.1.50). Catalysed by hydroxyethylthiazole kinase: thiM (G2583_2636).
Step 2: New starting compound: 4-Amino-5-hydroxymethyl-2-methylpyrimidine <=> 4-Amino-2-methyl-5-(phosphooxymethyl)pyrimidine. ATP + 4-Amino-5-hydroxymethyl-2-methylpyrimidine <=> ADP + 4-Amino-2-methyl-5-(phosphooxymethyl)pyrimidine (R03471, EC 2.7.1.49). Catalysed by hydroxymethylpyrimidine/phosphomethylpyrimidine kinase: thiD.
Step 3: 4-Amino-2-methyl-5-(phosphooxymethyl)pyrimidine <=> 4-Amino-5-hydroxymethyl-2-methylpyrimidine diphosphate. Reaction R04509 (thiD), as in step 7 of module M00127.
Step 4: 4-Amino-5-hydroxymethyl-2-methylpyrimidine diphosphate + 4-Methyl-5-(2-phosphooxyethyl)thiazole <=> Thiamin monophosphate. 4-Amino-5-hydroxymethyl-2-methylpyrimidine diphosphate + 4-Methyl-5-(2-phosphooxyethyl)thiazole <=> Diphosphate + Thiamin monophosphate (R03223, EC 2.5.1.3). Catalysed by thiamine-phosphate pyrophosphorylase: thiE.

[GDP-L-Col biosynthesis, GDP-Man => GDP-L-Col (module M01017, complete in this genome)]
Step 1: GDP-mannose <=> GDP-4-dehydro-6-deoxy-D-mannose. GDP-mannose <=> GDP-4-dehydro-6-deoxy-D-mannose + H2O (R00888, EC 4.2.1.47). Catalysed by GDPmannose 4,6-dehydratase: gmd (G2583_2562), gmd (G2583_2576).
Step 2: GDP-4-dehydro-6-deoxy-D-mannose <=> GDP-4-dehydro-3,6-dideoxy-alpha-D-mannose. GDP-4-dehydro-6-deoxy-D-mannose + L-Glutamate <=> GDP-4-dehydro-3,6-dideoxy-alpha-D-mannose + 2-Oxoglutarate + Ammonia (R11409, EC 4.2.1.168). Catalysed by GDP-4-dehydro-6-deoxy-alpha-D-mannose 3-dehydratase: wbdK (G2583_2551).
Step 3: GDP-4-dehydro-3,6-dideoxy-alpha-D-mannose <=> GDP-beta-L-colitose. GDP-beta-L-colitose + NAD+ <=> GDP-4-dehydro-3,6-dideoxy-alpha-D-mannose + NADH + H+ (R10420, EC 1.1.1.356). Catalysed by GDP-L-colitose synthase: wbcJ (G2583_2552). Alternatively: GDP-beta-L-colitose + NADP+ <=> GDP-4-dehydro-3,6-dideoxy-alpha-D-mannose + NADPH + H+ (R10421, EC 1.1.1.356). Catalysed by GDP-L-colitose synthase: wbcJ.

[dTDP-D-Fuc4NAc biosynthesis, Glc-1P => dTDP-D-Fuc4NAc (module M01025, complete in this genome)]
Step 1: D-Glucose 1-phosphate <=> dTDP-glucose. dTTP + D-Glucose 1-phosphate <=> Diphosphate + dTDP-glucose (R02328, EC 2.7.7.24). Catalysed by glucose-1-phosphate thymidylyltransferase: rffH (G2583_4583).
Step 2: dTDP-glucose <=> dTDP-4-oxo-6-deoxy-D-glucose. dTDP-glucose <=> dTDP-4-oxo-6-deoxy-D-glucose + H2O (R06513, EC 4.2.1.46). Catalysed by dTDP-glucose 4,6-dehydratase: rffG (G2583_4582).
Step 3: dTDP-4-oxo-6-deoxy-D-glucose <=> dTDP-4-amino-4,6-dideoxy-D-galactose. dTDP-4-amino-4,6-dideoxy-D-galactose + 2-Oxoglutarate <=> dTDP-4-oxo-6-deoxy-D-glucose + L-Glutamate (R04438, EC 2.6.1.59). Catalysed by dTDP-4-amino-4,6-dideoxygalactose transaminase: rffA (G2583_4585).
Step 4: dTDP-4-amino-4,6-dideoxy-D-galactose <=> dTDP-4-acetamido-4,6-dideoxy-alpha-D-galactose. Acetyl-CoA + dTDP-4-amino-4,6-dideoxy-D-galactose <=> CoA + dTDP-4-acetamido-4,6-dideoxy-alpha-D-galactose (R10142, EC 2.3.1.210). Catalysed by dTDP-4-amino-4,6-dideoxy-D-galactose acyltransferase: rffC (G2583_4584).

[Serine biosynthesis, glycerate-3P => serine (module M00020, complete in this genome)]
Step 1: 3-Phospho-D-glycerate <=> 3-Phosphonooxypyruvate. 3-Phospho-D-glycerate + NAD+ <=> 3-Phosphonooxypyruvate + NADH + H+ (R01513, EC 1.1.1.95). Catalysed by D-3-phosphoglycerate dehydrogenase / 2-oxoglutarate reductase: serA (G2583_3568).
Step 2: 3-Phosphonooxypyruvate <=> O-Phospho-L-serine. O-Phospho-L-serine + 2-Oxoglutarate <=> 3-Phosphonooxypyruvate + L-Glutamate (R04173, EC 2.6.1.52). Catalysed by phosphoserine aminotransferase: serC.
Step 3: O-Phospho-L-serine <=> L-Serine. O-Phospho-L-serine + H2O <=> L-Serine + Orthophosphate (R00582, EC 3.1.3.3). Catalysed by phosphoserine phosphatase: serB (G2583_5247).

[Phenylalanine biosynthesis, chorismate => phenylpyruvate => phenylalanine (module M00024, complete in this genome)]
Step 1: Chorismate <=> Prephenate (R01715, EC 5.4.99.5). Catalysed by chorismate mutase / prephenate dehydratase: pheA (G2583_3181); chorismate mutase / prephenate dehydrogenase: tyrA (G2583_3182).
Step 2: Prephenate <=> Phenylpyruvate. Prephenate <=> Phenylpyruvate + H2O + CO2 (R01373, EC 4.2.1.51). Catalysed by chorismate mutase / prephenate dehydratase: pheA.
Step 3: Phenylpyruvate <=> L-Phenylalanine. L-Phenylalanine + 2-Oxoglutarate <=> Phenylpyruvate + L-Glutamate (R00694, EC 2.6.1.1, 2.6.1.57, 2.6.1.9). Catalysed by aspartate aminotransferase: aspC (G2583_1163); histidinol-phosphate aminotransferase: hisC; aromatic-amino-acid transaminase: tyrB (G2583_4878).

[Tyrosine biosynthesis, chorismate => HPP => tyrosine (module M00025, complete in this genome)]
Step 1: Chorismate <=> Prephenate. Reaction R01715 (pheA, tyrA), as in step 1 of module M00024.
Step 2: Prephenate <=> 3-(4-Hydroxyphenyl)pyruvate. Prephenate + NAD+ <=> 3-(4-Hydroxyphenyl)pyruvate + CO2 + NADH + H+ (R01728, EC 1.3.1.12). Catalysed by chorismate mutase / prephenate dehydrogenase: tyrA.
Step 3: 3-(4-Hydroxyphenyl)pyruvate <=> L-Tyrosine. L-Tyrosine + 2-Oxoglutarate <=> 3-(4-Hydroxyphenyl)pyruvate + L-Glutamate (R00734, EC 2.6.1.1, 2.6.1.57, 2.6.1.9). Catalysed by aspartate aminotransferase: aspC; histidinol-phosphate aminotransferase: hisC; aromatic-amino-acid transaminase: tyrB.

[Proline biosynthesis, glutamate => proline (module M00015, complete in this genome)]
Step 1: L-Glutamate <=> L-Glutamyl 5-phosphate. ATP + L-Glutamate <=> ADP + L-Glutamyl 5-phosphate (R00239, EC 2.7.2.11). Catalysed by glutamate 5-kinase: proB (G2583_0278).
Step 2: L-Glutamyl 5-phosphate <=> L-Glutamate 5-semialdehyde. L-Glutamate 5-semialdehyde + Orthophosphate + NADP+ <=> L-Glutamyl 5-phosphate + NADPH + H+ (R03313, EC 1.2.1.41). Catalysed by glutamate-5-semialdehyde dehydrogenase: proA (G2583_0279).
Step 3: L-Glutamate 5-semialdehyde <=> (S)-1-Pyrroline-5-carboxylate. L-Glutamate 5-semialdehyde <=> (S)-1-Pyrroline-5-carboxylate + H2O (R03314). Non-enzymatic.
Step 4: (S)-1-Pyrroline-5-carboxylate <=> L-Proline. L-Proline + NADP+ <=> (S)-1-Pyrroline-5-carboxylate + NADPH + H+ (R01251, EC 1.5.1.2). Catalysed by pyrroline-5-carboxylate reductase: proC (G2583_0494).

[Betaine biosynthesis, choline => betaine (module M00555, complete in this genome)]
Step 1: Choline <=> Betaine aldehyde. Choline + Acceptor <=> Betaine aldehyde + Reduced acceptor (R01025, EC 1.1.99.1). Catalysed by choline dehydrogenase: betA (G2583_0415).
Step 2: Betaine aldehyde <=> Betaine. Betaine aldehyde + NAD+ + H2O <=> Betaine + NADH + 2 H+ (R02565, EC 1.2.1.8). Catalysed by betaine-aldehyde dehydrogenase: betB (G2583_0416). Alternatively: Betaine aldehyde + NADP+ + H2O <=> Betaine + NADPH + 2 H+ (R02566, EC 1.2.1.8). Catalysed by betaine-aldehyde dehydrogenase: betB.

[Phosphatidylethanolamine (PE) biosynthesis, PA => PS => PE (module M00093, complete in this genome)]
Step 1: Phosphatidate <=> CDP-diacylglycerol. CTP + Phosphatidate <=> Diphosphate + CDP-diacylglycerol (R01799, EC 2.7.7.41). Catalysed by phosphatidate cytidylyltransferase: cdsA (G2583_0178), ynbB (G2583_1767).
Step 2: CDP-diacylglycerol <=> Phosphatidylserine. CDP-diacylglycerol + L-Serine <=> CMP + Phosphatidylserine (R01800, EC 2.7.8.8). Catalysed by CDP-diacylglycerol---serine O-phosphatidyltransferase: pssA (G2583_3168).
Step 3: Phosphatidylserine <=> Phosphatidylethanolamine. Phosphatidylserine <=> Phosphatidylethanolamine + CO2 (R02055, EC 4.1.1.65). Catalysed by phosphatidylserine decarboxylase: psd (G2583_4987).

[Arginine biosynthesis, ornithine => arginine (module M00844, complete in this genome)]
Step 1: Carbamoyl phosphate + L-Ornithine <=> L-Citrulline. Carbamoyl phosphate + L-Ornithine <=> Orthophosphate + L-Citrulline (R01398, EC 2.1.3.3). Catalysed by ornithine carbamoyltransferase: argI (G2583_5084).
Step 2: L-Citrulline + L-Aspartate <=> N-(L-Arginino)succinate. ATP + L-Citrulline + L-Aspartate <=> AMP + Diphosphate + N-(L-Arginino)succinate (R01954, EC 6.3.4.5). Catalysed by argininosuccinate synthase: argG (G2583_3897).
Step 3: N-(L-Arginino)succinate <=> L-Arginine + Fumarate. N-(L-Arginino)succinate <=> Fumarate + L-Arginine (R01086, EC 4.3.2.1). Catalysed by argininosuccinate lyase: argH (G2583_4772).

[Sulfoquinovose degradation, sulfoglycolytic Embden-Meyerhof pathway, beta-sulfoquinovose => (S)-DHPS (module M01049, complete in this genome)]
Step 1: 6-Sulfo-beta-D-quinovose <=> 6-Deoxy-6-sulfo-D-fructose (R10765, EC 5.3.1.31). Catalysed by sulfoquinovose isomerase: yihS (G2583_4681).
Step 2: 6-Deoxy-6-sulfo-D-fructose <=> 6-Deoxy-6-sulfo-D-fructose 1-phosphate. ATP + 6-Deoxy-6-sulfo-D-fructose <=> ADP + 6-Deoxy-6-sulfo-D-fructose 1-phosphate (R10970, EC 2.7.1.184). Catalysed by sulfofructose kinase: yihV (G2583_4684).
Step 3: 6-Deoxy-6-sulfo-D-fructose 1-phosphate <=> (2S)-3-Sulfolactaldehyde. 6-Deoxy-6-sulfo-D-fructose 1-phosphate <=> Glycerone phosphate + (2S)-3-Sulfolactaldehyde (R10760, EC 4.1.2.57). Catalysed by sulfofructosephosphate aldolase: yihT (G2583_4682).
Step 4: (2S)-3-Sulfolactaldehyde <=> (2S)-2,3-Dihydroxypropane-1-sulfonate. (2S)-2,3-Dihydroxypropane-1-sulfonate + NAD+ <=> (2S)-3-Sulfolactaldehyde + NADH + H+ (R10719, EC 1.1.1.373). Catalysed by 4-hydroxybutyrate dehydrogenase / sulfolactaldehyde 3-reductase: yihU (G2583_4683).

[GDP-Man biosynthesis, Fru-6P => GDP-Man (module M01000, complete in this genome)]
Step 1: D-Fructose 6-phosphate <=> D-Mannose 6-phosphate. D-Mannose 6-phosphate <=> D-Fructose 6-phosphate (R00772, EC 5.3.1.8). Catalysed by mannose-6-phosphate isomerase: manA (G2583_2007).
Step 2: D-Mannose 6-phosphate <=> D-Mannose 1-phosphate (R01818, EC 5.4.2.8). Catalysed by phosphomannomutase: manB (G2583_2559), cpsG (G2583_2571).
Step 3: D-Mannose 1-phosphate <=> GDP-mannose. GTP + D-Mannose 1-phosphate <=> Diphosphate + GDP-mannose (R00885, EC 2.7.7.13). Catalysed by mannose-1-phosphate guanylyltransferase: manC (G2583_2560), cpsB (G2583_2572).

[Cysteine biosynthesis, serine => cysteine (module M00021, complete in this genome)]
Step 1: L-Serine <=> O-Acetyl-L-serine. L-Serine + Acetyl-CoA <=> O-Acetyl-L-serine + CoA (R00586, EC 2.3.1.30). Catalysed by serine O-acetyltransferase: cysE (G2583_4346), G2583_pO550082.
Step 2: O-Acetyl-L-serine + Hydrogen sulfide <=> L-Cysteine. O-Acetyl-L-serine + Hydrogen sulfide <=> L-Cysteine + Acetate (R00897, EC 2.5.1.47). Catalysed by cysteine synthase: cysK (G2583_2946).

[C10-C20 isoprenoid biosynthesis, bacteria (module M00364, complete in this genome)]
Step 1: Dimethylallyl diphosphate + Isopentenyl diphosphate <=> Geranyl diphosphate. Dimethylallyl diphosphate + Isopentenyl diphosphate <=> Diphosphate + Geranyl diphosphate (R01658, EC 2.5.1.1). Catalysed by farnesyl diphosphate synthase: ispA (G2583_0533).
Step 2: Geranyl diphosphate + Isopentenyl diphosphate <=> trans,trans-Farnesyl diphosphate. Geranyl diphosphate + Isopentenyl diphosphate <=> Diphosphate + trans,trans-Farnesyl diphosphate (R02003, EC 2.5.1.10). Catalysed by farnesyl diphosphate synthase: ispA.
Step 3: trans,trans-Farnesyl diphosphate + Isopentenyl diphosphate <=> Geranylgeranyl diphosphate. Reaction R02061. No gene is listed for this step.

[Glutathione biosynthesis, glutamate => glutathione (module M00118, complete in this genome)]
Step 1: L-Glutamate <=> gamma-L-Glutamyl-L-cysteine. ATP + L-Glutamate + L-Cysteine <=> ADP + Orthophosphate + gamma-L-Glutamyl-L-cysteine (R00894, EC 6.3.2.2). Catalysed by glutamate---cysteine ligase: gshA (G2583_3336); glutamate---cysteine ligase / carboxylate-amine ligase: ybdK (G2583_0742).
Step 2: gamma-L-Glutamyl-L-cysteine <=> Glutathione. ATP + gamma-L-Glutamyl-L-cysteine + Glycine <=> ADP + Orthophosphate + Glutathione (R00497, EC 6.3.2.3). Catalysed by glutathione synthase: gshB (G2583_3606).

[Phosphate acetyltransferase-acetate kinase pathway, acetyl-CoA => acetate (module M00579, complete in this genome)]
Step 1: Acetyl-CoA <=> Acetyl phosphate. Acetyl-CoA + Orthophosphate <=> CoA + Acetyl phosphate (R00230, EC 2.3.1.8). Catalysed by phosphotransacetylase: eutD (G2583_2980); phosphate acetyltransferase: pta (G2583_2834).
Step 2: Acetyl phosphate <=> Acetate. ATP + Acetate <=> ADP + Acetyl phosphate (R00315, EC 2.7.2.1). Catalysed by acetate kinase: ackA (G2583_2833).

[Glycogen degradation, glycogen => glucose-6P (module M00855, complete in this genome)]
Step 1: Starch <=> D-Glucose 1-phosphate. Starch + Orthophosphate <=> Amylose + D-Glucose 1-phosphate (R02111, EC 2.4.1.1). Catalysed by glycogen phosphorylase: malP (G2583_4114), glgP (G2583_4129); 4-alpha-glucanotransferase: malQ (G2583_4113); glycogen debranching enzyme: glgX (G2583_4132).
Step 2: D-Glucose 1-phosphate <=> D-Glucose 6-phosphate (R08639, EC 5.4.2.2). Catalysed by phosphoglucomutase: pgm (G2583_0849).

[Proline degradation, proline => glutamate (module M00970, complete in this genome)]
Step 1: L-Proline <=> (S)-1-Pyrroline-5-carboxylate. L-Proline + Quinone <=> (S)-1-Pyrroline-5-carboxylate + Hydroquinone (R01253, EC 1.5.5.2). Catalysed by RHH-type transcriptional regulator, proline utilization regulon repressor / proline dehydrogenase / delta 1-pyrroline-5-carboxylate dehydrogenase: putA (G2583_1247).
Step 2: (S)-1-Pyrroline-5-carboxylate <=> L-Glutamate 5-semialdehyde. L-Glutamate 5-semialdehyde <=> (S)-1-Pyrroline-5-carboxylate + H2O (R03314). Non-enzymatic.
Step 3: L-Glutamate 5-semialdehyde <=> L-Glutamate. L-Glutamate 5-semialdehyde + NADP+ + H2O <=> L-Glutamate + NADPH + H+ (R13148, EC 1.2.1.88). Catalysed by RHH-type transcriptional regulator, proline utilization regulon repressor / proline dehydrogenase / delta 1-pyrroline-5-carboxylate dehydrogenase: putA.

[UDP-ManNAcA biosynthesis, UDP-GlcNAc => UDP-ManNAcA (module M01014, complete in this genome)]
Step 1: UDP-N-acetyl-alpha-D-glucosamine <=> UDP-N-acetyl-D-mannosamine (R00420, EC 5.1.3.14). Catalysed by UDP-N-acetylglucosamine 2-epimerase (non-hydrolysing): rffE (G2583_4580).
Step 2: UDP-N-acetyl-D-mannosamine <=> UDP-N-acetyl-D-mannosaminouronate. UDP-N-acetyl-D-mannosamine + 2 NAD+ + H2O <=> UDP-N-acetyl-D-mannosaminouronate + 2 NADH + 2 H+ (R03317, EC 1.1.1.336). Catalysed by UDP-N-acetyl-D-mannosaminuronic acid dehydrogenase: rffD (G2583_4581).

[Reductive pentose phosphate cycle (Calvin cycle) (module M00165, partly present)]
Step 1: CO2 + D-Ribulose 1,5-bisphosphate <=> 3-Phospho-D-glycerate. Reaction R00024. No gene is listed for this step.
Step 2: 3-Phospho-D-glycerate <=> 3-Phospho-D-glyceroyl phosphate. Reaction R01512 (pgk), as in step 7 of module M00001.
Step 3: 3-Phospho-D-glyceroyl phosphate <=> D-Glyceraldehyde 3-phosphate. Reaction R01061 (gapC, gapA), as in step 6 of module M00001.
Step 4: D-Glyceraldehyde 3-phosphate <=> Glycerone phosphate. Reaction R01015 (tpiA), as in step 5 of module M00001.
Step 5: D-Glyceraldehyde 3-phosphate + Glycerone phosphate <=> D-Fructose 1,6-bisphosphate. Reaction R01068 (fbaA, G2583_4912, fbaB), as in step 4 of module M00001.
Step 6: D-Fructose 1,6-bisphosphate <=> D-Fructose 6-phosphate. Reaction R00762 (yggF, glpX, fbp), as in step 8 of module M00003.
Step 7: D-Fructose 6-phosphate + D-Glyceraldehyde 3-phosphate <=> D-Erythrose 4-phosphate + D-Xylulose 5-phosphate. Reaction R01067 (tktB, tktA), as in step 8 of module M00004.
Step 8: D-Erythrose 4-phosphate + Glycerone phosphate <=> Sedoheptulose 1,7-bisphosphate. Sedoheptulose 1,7-bisphosphate <=> Glycerone phosphate + D-Erythrose 4-phosphate (R01829, EC 4.1.2.13). Catalysed by fructose-bisphosphate aldolase, class II: fbaA, G2583_4912; fructose-bisphosphate aldolase, class I: fbaB.
